L_lactis_NZ9000 (DriesClose/Validation-PaRMMoSaHN): firefly bioluminescence
Organism: an organism or community that the file does not name
15 reactions and 7 genes.

- H2O + CELB => 2 beta-D-Glucose in the cytosol. cellobiose glucohydrolase (EC 3.2.1.21), encoded by KDHFCO_01005 or KDHFCO_02295 or KDHFCO_03965 or KDHFCO_05495 or KDHFCO_07585 or KDHFCO_07590 or KDHFCO_09030.
- H2O + CELB => 2 D-Glucose in the cytosol. cellobiose glucohydrolase (EC 3.2.1.21), encoded by KDHFCO_01005 or KDHFCO_02295 or KDHFCO_03965 or KDHFCO_05495 or KDHFCO_07585 or KDHFCO_07590 or KDHFCO_09030.
- H2O + alpha-Methyl-D-glucoside <=> D-Glucose + Methanol in the cytosol. beta-glucosidase (methyl-alpha-D-glucoside) (EC 3.2.1.21), encoded by KDHFCO_01005 or KDHFCO_02295 or KDHFCO_03965 or KDHFCO_05495 or KDHFCO_07585 or KDHFCO_07590 or KDHFCO_09030.
- H2O + beta-Methylglucoside <=> D-Glucose + Methanol in the cytosol. beta-glucosidase (EC 3.2.1.21), encoded by KDHFCO_01005 or KDHFCO_02295 or KDHFCO_03965 or KDHFCO_05495 or KDHFCO_07585 or KDHFCO_07590 or KDHFCO_09030.
- H2O + beta-D-Glucosyl-2-coumarinate => D-Glucose + 2-Coumarinate in the cytosol. beta-D-Glucosyl-2-coumarinate glucohydrolase (EC 3.2.1.21), encoded by KDHFCO_01005 or KDHFCO_02295 or KDHFCO_03965 or KDHFCO_05495 or KDHFCO_07585 or KDHFCO_07590 or KDHFCO_09030.
- H2O + D-Glucoside => D-Glucose + ROH in the cytosol. D-Glucoside glucohydrolase (EC 3.2.1.21), encoded by KDHFCO_01005 or KDHFCO_02295 or KDHFCO_03965 or KDHFCO_05495 or KDHFCO_07585 or KDHFCO_07590 or KDHFCO_09030.
- H2O + Cyanoglycoside => D-Glucose + Cyanohydrin in the cytosol. Cyanoglycoside glucohydrolase (EC 3.2.1.21), encoded by KDHFCO_01005 or KDHFCO_02295 or KDHFCO_03965 or KDHFCO_05495 or KDHFCO_07585 or KDHFCO_07590 or KDHFCO_09030. KEGG R04949; MetaNetX MNXR109242.
- H2O + beta-Cellobiose => 2 beta-D-Glucose in the cytosol. cellobiose glucohydrolase (EC 3.2.1.21), encoded by KDHFCO_01005 or KDHFCO_02295 or KDHFCO_03965 or KDHFCO_05495 or KDHFCO_07585 or KDHFCO_07590 or KDHFCO_09030.
- H2O + alpha-Cellobiose => 2 ALPHA-D-GLUCOSE in the cytosol. cellobiose glucohydrolase (EC 3.2.1.21), encoded by KDHFCO_01005 or KDHFCO_02295 or KDHFCO_03965 or KDHFCO_05495 or KDHFCO_07585 or KDHFCO_07590 or KDHFCO_09030.
- H2O + Cyanoglycoside => beta-D-Glucose + Cyanohydrin in the cytosol. Cyanoglycoside glucohydrolase (EC 3.2.1.21), encoded by KDHFCO_01005 or KDHFCO_02295 or KDHFCO_03965 or KDHFCO_05495 or KDHFCO_07585 or KDHFCO_07590 or KDHFCO_09030.
- H2O + Cyanoglycoside => Cyanohydrin + ALPHA-D-GLUCOSE in the cytosol. Cyanoglycoside glucohydrolase (EC 3.2.1.21), encoded by KDHFCO_01005 or KDHFCO_02295 or KDHFCO_03965 or KDHFCO_05495 or KDHFCO_07585 or KDHFCO_07590 or KDHFCO_09030.
- H2O + beta-D-Glucosyl-2-coumarinate => beta-D-Glucose + 2-Coumarinate in the cytosol. beta-D-Glucosyl-2-coumarinate glucohydrolase (EC 3.2.1.21), encoded by KDHFCO_01005 or KDHFCO_02295 or KDHFCO_03965 or KDHFCO_05495 or KDHFCO_07585 or KDHFCO_07590 or KDHFCO_09030.
- H2O + beta-D-Glucosyl-2-coumarinate => 2-Coumarinate + ALPHA-D-GLUCOSE in the cytosol. beta-D-Glucosyl-2-coumarinate glucohydrolase (EC 3.2.1.21), encoded by KDHFCO_01005 or KDHFCO_02295 or KDHFCO_03965 or KDHFCO_05495 or KDHFCO_07585 or KDHFCO_07590 or KDHFCO_09030.
- H2O + Cellulose => beta-D-Glucose in the cytosol. 1,4-beta-D-Glucan glucohydrolase (EC 3.2.1.21), encoded by KDHFCO_01005 or KDHFCO_02295 or KDHFCO_03965 or KDHFCO_05495 or KDHFCO_07585 or KDHFCO_07590 or KDHFCO_09030.
- 499 H2O + Cellulose-e0 => 500 D-Glucose in the extracellular space. Extracellular cellulose degradation (EC 3.2.1.21), encoded by KDHFCO_01005 or KDHFCO_02295 or KDHFCO_03965 or KDHFCO_05495 or KDHFCO_07585 or KDHFCO_07590 or KDHFCO_09030.